Wigglesworthia glossinidia endosymbiont of Glossina brevipalpis SEED model (ModelSEED/ProjectNotebooks): Purine conversions
Organism: Wigglesworthia glossinidia endosymbiont of Glossina brevipalpis
7 reactions and 6 genes.

1. IMP:NAD+ oxidoreductase (rxn00834), EC 1.1.1.205
   H2O + NAD + IMP <-> NADH + H+ + XMP  (cytosol)
   Genes: peg.603

2. Xanthosine-5'-phosphate:L-glutamine amido-ligase (AMP-forming) (rxn00917), EC 6.3.5.2
   H2O + ATP + L-Glutamine + XMP -> PPi + AMP + L-Glutamate + H+ + GMP  (cytosol)
   Genes: peg.604

3. IMP:L-aspartate ligase (GDP-forming) (rxn00838), EC 6.3.4.4
   GTP + L-Aspartate + IMP -> Phosphate + GDP + 2 H+ + Adenylosuccinate  (cytosol)
   Genes: peg.177

4. N6-(1,2-Dicarboxyethyl)AMP AMP-lyase (rxn00800), EC 4.3.2.2
   Adenylosuccinate <-> AMP + Fumarate  (cytosol)
   Genes: peg.101

5. ATP:AMP phosphotransferase (rxn00097), EC 2.7.4.3
   ATP + AMP <-> 2 ADP  (cytosol)
   Genes: peg.526

6. ATP:nucleoside-diphosphate phosphatransferase (rxn00237), EC 2.7.4.6
   ATP + GDP <-> ADP + GTP  (cytosol)
   Genes: peg.568

7. ATP:AMP phosphotransferase (rxn01127), EC 2.7.4.3
   ATP + dAMP <-> ADP + dADP  (cytosol)
   Genes: peg.526